Organism: Mus musculus
Category: Metabolic

Summary
A triglyceride (TG, triacylglycerol, TAG, or triacylglyceride) is an ester derived from glycerol and three fatty acids. Triglycerides are the main constituents of body fat in humans and other animals, as well as vegetable fat. They are also present in the blood to enable the bidirectional transference of adipose fat and blood glucose from the liver, and are a major component of human skin oils (Wikipedia). De novo biosynthesis of triglycerides is also known as the phosphatidic acid pathway, and it is mainly associated with the liver and adipose tissue. All membrane-localized enzymes are coloured dark green in the image. First, dihydroxyacetone phosphate (or glycerone phosphate) from glycolysis is used by the cytosolic enzyme glycerol-3-phosphate dehydrogenase [NAD(+)] to synthesize sn-glycerol 3-phosphate. Second, the mitochondrial outer membrane enzyme glycerol-3-phosphate acyltransferase esterifies an acyl-group to the sn-1 position of sn-glycerol 3-phosphate to form 1-acyl-sn-glycerol 3-phosphate (lysophosphatidic acid or LPA). The next three steps are localized to the endoplasmic reticulum membrane. The enzyme 1-acyl-sn-glycerol-3-phosphate acyltransferase converts LPA into phosphatidic acid (1,2-diacyl-sn-glycerol 3-phosphate) by esterifying an acyl-group to the sn-2 position of the glycerol backbone. Next, magnesium-dependent phosphatidate phosphatase catalyzes the conversion of phosphatidic acid into diacylglycerol. Last, the enzyme diacylglycerol O-acyltransferase synthesizes triacylglycerol from diacylglycerol and a fatty acyl-CoA.

Proteins
Diacylglycerol O-acyltransferase 1 (Dgat1, Q9Z2A7); Glycerol-3-phosphate acyltransferase 1, mitochondrial (Gpam, Q61586); Phosphatidate phosphatase LPIN1 (Lpin1, Q91ZP3); 1-acyl-sn-glycerol-3-phosphate acyltransferase beta (Agpat2, Q8K3K7); Glycerol-3-phosphate dehydrogenase [NAD(+)], cytoplasmic (Gpd1, P13707)

Metabolites
Anteisopentadecanoyl-CoA; Coenzyme A; DG(21:0/a-15:0/0:0); Dihydroxyacetone phosphate; Glycerol 3-phosphate; Heneicosanoyl-CoA; Hydrogen Ion; Isopentadecanoyl-CoA; LPA(21:0/0:0); NAD; NADH; PA(21:0/a-15:0); Phosphate; TG(21:0/a-15:0/i-15:0); Water

Steps
1. NADH + Dihydroxyacetone phosphate + Hydrogen Ion => NAD + Glycerol 3-phosphate; catalysed by Glycerol-3-phosphate dehydrogenase [NAD(+)], cytoplasmic (Gpd1)
2. Heneicosanoyl-CoA + Glycerol 3-phosphate => Coenzyme A + LPA(21:0/0:0); catalysed by Glycerol-3-phosphate acyltransferase 1, mitochondrial (Gpam)
3. Transport: LPA(21:0/0:0) [Mitochondrial Outer Membrane] => LPA(21:0/0:0) [Endoplasmic Reticulum Membrane]
4. Anteisopentadecanoyl-CoA + LPA(21:0/0:0) => Coenzyme A + PA(21:0/a-15:0); catalysed by 1-acyl-sn-glycerol-3-phosphate acyltransferase beta (Agpat2)
5. Water + PA(21:0/a-15:0) => DG(21:0/a-15:0/0:0) + Phosphate; catalysed by Phosphatidate phosphatase LPIN1 (Lpin1)
6. DG(21:0/a-15:0/0:0) + Isopentadecanoyl-CoA => Coenzyme A + TG(21:0/a-15:0/i-15:0); catalysed by Diacylglycerol O-acyltransferase 1 (Dgat1)

Linked pathways
Glycolysis via Dihydroxyacetone phosphate

Pathway: De Novo Triacylglycerol Biosynthesis TG(21:0/a-15:0/i-15:0) (SMP0102319, PW103359)